Valine, leucine, and isoleucine metabolism in Chlamydia trachomatis D/UW-3/CX
Subsystem of Chlamydia_trachomatis_D/UW-3/CX_SEED_model (dengxiao01/model_contorl), a genome-scale metabolic model of Chlamydia trachomatis D/UW-3/CX. It holds 3 reactions and 1 gene.
The model file names no subsystems; reactions are grouped by the subsystem or pathway that their identifiers have in BiGG, VMH, KEGG or MetaCyc, so a group may be only a fragment of its pathway.

reaction | equation | compartment | EC | gene rule | PMID
mnxr102180c3 | (2S)-2-isopropyl-3-oxosuccinate + H(+) -> CO2 + 4-methyl-2-oxopentanoate | cytoplasm | 1.1.1.85 | none (spontaneous) | -
mnxr105183c3 | NADH + H(+) + NH4(+) + 3-methyl-2-oxobutanoate <-> L-valine + NAD(+) + H2O | cytoplasm | 1.4.1.-, 1.4.1.20, 1.4.1.23, 1.4.1.8, 1.4.1.9 | peg.790 | -
mnxr189125c3 | NADH + (S)-3-methyl-2-oxopentanoate + H(+) + NH4(+) <-> L-isoleucine + NAD(+) + H2O | cytoplasm | 1.4.1.20, 1.4.1.8, 1.4.1.9 | peg.790 | -